A KEGG organism pathway
Organism: Agrobacterium vitis VAR03-1 (Prokaryotes > Bacteria > Alphaproteobacteria > Agrobacterium)
Genes are placed on KEGG's reference pathway by orthology. The organism may not use every step.
Only part of this genome's gene assignments is listed here.

Reaction sequence 1 (genes listed for only part of it)
1. Chorismate <=> 4-Hydroxybenzoate. Reaction R01302.
2. 4-Hydroxybenzoate + all-trans-Polyprenyl diphosphate => 4-Hydroxy-3-polyprenylbenzoate. all-trans-Polyprenyl diphosphate + 4-Hydroxybenzoate <=> 4-Hydroxy-3-polyprenylbenzoate + Diphosphate (R05000, EC 2.5.1.39). Catalysed by 4-hydroxybenzoate polyprenyltransferase: ubiA (RvVAR031_10560).
3. 4-Hydroxy-3-polyprenylbenzoate => 2-Polyprenylphenol. 2-Polyprenylphenol + CO2 <=> 4-Hydroxy-3-polyprenylbenzoate (R04985, EC 4.1.1.98). Catalysed by flavin prenyltransferase: ubiX (RvVAR031_pl05100).
4. 2-Polyprenylphenol => 2-Polyprenyl-6-hydroxyphenol. Reaction R08768.
5. 2-Polyprenyl-6-hydroxyphenol => 2-Polyprenyl-6-methoxyphenol. 2-Polyprenyl-6-hydroxyphenol + S-Adenosyl-L-methionine <=> 2-Polyprenyl-6-methoxyphenol + S-Adenosyl-L-homocysteine (R08769, EC 2.1.1.222). Catalysed by 2-polyprenyl-6-hydroxyphenyl methylase / 3-demethylubiquinone-9 3-methyltransferase: ubiG (RvVAR031_00310).
6. 2-Polyprenyl-6-methoxyphenol => 2-Methoxy-6-all-trans-polyprenyl-1,4-benzoquinol. 2-Polyprenyl-6-methoxyphenol + Oxygen <=> 2-Methoxy-6-all-trans-polyprenyl-1,4-benzoquinol + H2O (R12658, EC 1.14.13.-). Catalysed by 2-octaprenyl-6-methoxyphenol hydroxylase: ubiH (RvVAR031_19170).
7. 2-Methoxy-6-all-trans-polyprenyl-1,4-benzoquinol => 5-Methoxy-2-methyl-3-(all-trans-polyprenyl)benzene-1,4-diol. S-Adenosyl-L-methionine + 2-Methoxy-6-all-trans-polyprenyl-1,4-benzoquinol <=> S-Adenosyl-L-homocysteine + 5-Methoxy-2-methyl-3-(all-trans-polyprenyl)benzene-1,4-diol (R09737, EC 2.1.1.201). Catalysed by demethylmenaquinone methyltransferase / 2-methoxy-6-polyprenyl-1,4-benzoquinol methylase: ubiE (RvVAR031_06870).
8. 5-Methoxy-2-methyl-3-(all-trans-polyprenyl)benzene-1,4-diol => 3-Demethylubiquinol. Reaction R12067.
9. 3-Demethylubiquinol => Ubiquinol. S-Adenosyl-L-methionine + 3-Demethylubiquinol <=> S-Adenosyl-L-homocysteine + Ubiquinol (R12657, EC 2.1.1.64). Catalysed by 2-polyprenyl-6-hydroxyphenyl methylase / 3-demethylubiquinone-9 3-methyltransferase: ubiG.

Further reactions
  Demethylmenaquinol => Menaquinol. Demethylmenaquinol + S-Adenosyl-L-methionine <=> Menaquinol + S-Adenosyl-L-homocysteine (R09736, EC 2.1.1.163). Catalysed by demethylmenaquinone methyltransferase / 2-methoxy-6-polyprenyl-1,4-benzoquinol methylase: ubiE.
  Phylloquinone => Phylloquinol. Phylloquinone + NADH + H+ <=> Phylloquinol + NAD+ (R03816, EC 1.6.5.2). Catalysed by NAD(P)H dehydrogenase (quinone): RvVAR031_22220, RvVAR031_pl06020; NAD(P)H dehydrogenase (quinone): RvVAR031_23460.
  Menaquinone => Menaquinol. Menaquinone + H+ + NADH <=> Menaquinol + NAD+ (R02964, EC 1.6.5.2). Catalysed by NAD(P)H dehydrogenase (quinone): RvVAR031_22220, RvVAR031_pl06020; NAD(P)H dehydrogenase (quinone): RvVAR031_23460.
  2-Polyprenyl-6-methoxyphenol + Oxygen <=> 2-Polyprenyl-6-methoxy-1,4-benzoquinone + H2O (R08773, EC 1.14.13.-). Catalysed by 2-octaprenyl-6-methoxyphenol hydroxylase: ubiH.
  2-Polyprenyl-6-methoxy-1,4-benzoquinone + S-Adenosyl-L-methionine <=> 2-Polyprenyl-3-methyl-6-methoxy-1,4-benzoquinone + S-Adenosyl-L-homocysteine (R08774). Catalysed by demethylmenaquinone methyltransferase / 2-methoxy-6-polyprenyl-1,4-benzoquinol methylase: ubiE.

The pathway described above: Ubiquinone and other terpenoid-quinone biosynthesis - Agrobacterium vitis VAR03-1
KEGG pathway avf00130
Class: Metabolism > Metabolism of cofactors and vitamins

Ubiquinone (UQ), also called coenzyme Q, and plastoquinone (PQ) are electron carriers in oxidative phosphorylation and photosynthesis, respectively. The quinoid nucleus of ubiquinone is derived from the shikimate pathway; 4-hydroxybenzoate is directly formed from chorismate in bacteria, while it can be formed from either chorismate or tyrosine in yeast. The following biosynthesis of terpenoid moiety involves reactions of prenylation, decarboxylation, and three hydroxylations alternating with three methylations. The order of these reactions are somewhat different between bacteria and yeast. Phylloquinone (vitamin K1), menaquinone (vitamin K2), and tocopherol (vitamin E) are fat-soluble vitamins. Phylloquinone is a compound present in all photosynthetic plants serving as a cofactor for photosystem I-mediated electron transport. Menaquinone is an obligatory component of the electron-transfer pathway in bacteria.
